Organism: Rattus norvegicus
Category: Metabolic

Description:
A triglyceride (TG, triacylglycerol, TAG, or triacylglyceride) is an ester derived from glycerol and three fatty acids. Triglycerides are the main constituents of body fat in humans and other animals, as well as vegetable fat. They are also present in the blood to enable the bidirectional transference of adipose fat and blood glucose from the liver, and are a major component of human skin oils (Wikipedia). De novo biosynthesis of triglycerides is also known as the phosphatidic acid pathway, and it is mainly associated with the liver and adipose tissue. All membrane-localized enzymes are coloured dark green in the image. First, dihydroxyacetone phosphate (or glycerone phosphate) from glycolysis is used by the cytosolic enzyme glycerol-3-phosphate dehydrogenase [NAD(+)] to synthesize sn-glycerol 3-phosphate. Second, the mitochondrial outer membrane enzyme glycerol-3-phosphate acyltransferase esterifies an acyl-group to the sn-1 position of sn-glycerol 3-phosphate to form 1-acyl-sn-glycerol 3-phosphate (lysophosphatidic acid or LPA). The next three steps are localized to the endoplasmic reticulum membrane. The enzyme 1-acyl-sn-glycerol-3-phosphate acyltransferase converts LPA into phosphatidic acid (1,2-diacyl-sn-glycerol 3-phosphate) by esterifying an acyl-group to the sn-2 position of the glycerol backbone. Next, magnesium-dependent phosphatidate phosphatase catalyzes the conversion of phosphatidic acid into diacylglycerol. Last, the enzyme diacylglycerol O-acyltransferase synthesizes triacylglycerol from diacylglycerol and a fatty acyl-CoA.

Reactions:
1. NADH + Dihydroxyacetone phosphate + Hydrogen Ion => NAD + Glycerol 3-phosphate; catalysed by Glycerol-3-phosphate dehydrogenase [NAD(+)], cytoplasmic (Gpd1l)
2. Stearoyl-CoA + Glycerol 3-phosphate => Coenzyme A + LPA(18:0/0:0); catalysed by Glycerol-3-phosphate acyltransferase 2, mitochondrial (Gpat2)
3. Transport: LPA(18:0/0:0) [Mitochondrial Outer Membrane] => LPA(18:0/0:0) [Endoplasmic Reticulum Membrane]
4. LPA(18:0/0:0) + Eicosatetraenoyl-CoA => Coenzyme A + PA(18:0/20:4(8Z,11Z,14Z,17Z)); catalysed by 1-acylglycerol-3-phosphate O-acyltransferase 1
5. Water + PA(18:0/20:4(8Z,11Z,14Z,17Z)) => DG(18:0/20:4(8Z,11Z,14Z,17Z)/0:0) + Phosphate; catalysed by Lipin 2
6. DG(18:0/20:4(8Z,11Z,14Z,17Z)/0:0) + Docosanoyl-CoA => Coenzyme A + TG(18:0/20:4(8Z,11Z,14Z,17Z)/22:0); catalysed by Diacylglycerol O-acyltransferase (Dgat1)

Linked pathways:
Glycolysis via Dihydroxyacetone phosphate

Proteins:
Glycerol-3-phosphate dehydrogenase [NAD(+)] (Gpd1l, D3ZAP9); Glycerol-3-phosphate acyltransferase 2, mitochondrial (Gpat2, D3ZI76); 1-acylglycerol-3-phosphate O-acyltransferase 1; Lipin 2; Diacylglycerol O-acyltransferase 1 (Dgat1, Q9ERM3)

Metabolites:
Coenzyme A; DG(18:0/20:4(8Z,11Z,14Z,17Z)/0:0); Dihydroxyacetone phosphate; Docosanoyl-CoA; Eicosatetraenoyl-CoA; Glycerol 3-phosphate; Hydrogen Ion; LPA(18:0/0:0); NAD; NADH; PA(18:0/20:4(8Z,11Z,14Z,17Z)); Phosphate; Stearoyl-CoA; TG(18:0/20:4(8Z,11Z,14Z,17Z)/22:0); Water

Pathway: De Novo Triacylglycerol Biosynthesis TG(18:0/20:4(8Z,11Z,14Z,17Z)/22:0) (SMP0090054, PW091074)